AGORA2 Staphylococcus sp HGB0015: Thiamine metabolism
Organism: Staphylococcus sp HGB0015
10 reactions and 9 genes.

reaction | equation | compartment | EC | gene rule | PMID
4-amino-2-methyl-5-phosphomethylpyrimidine synthetase | 5-amino-1-(5-phospho-D-ribosyl)imidazole + H2O + NAD+ → 4-Amino-2-methyl-5-phosphomethylpyrimidine + 2 Formate + 3 H+ + NADH | cytosol | - | HMPREF1208_RS08825 | -
phosphomethylpyrimidine kinase | 4-Amino-2-methyl-5-phosphomethylpyrimidine + ATP → 2-Methyl-4-amino-5-hydroxymethylpyrimidine diphosphate + ADP | cytosol | 2.7.4.7 | HMPREF1208_RS11065 | -
thiamine-phosphate diphosphorylase | 2-Methyl-4-amino-5-hydroxymethylpyrimidine diphosphate + 4-Methyl-5-(2-phosphoethyl)-thiazole + H+ → Diphosphate + Thiamin monophosphate | cytosol | 2.5.1.3 | HMPREF1208_RS11075 or HMPREF1208_RS00780 | -
4-amino-2-methyl-5-phosphomethylpyrimidine synthetase | 5-amino-1-(5-phospho-D-ribosyl)imidazole + S-Adenosyl-L-methionine → 4-Amino-2-methyl-5-phosphomethylpyrimidine + carbon monoxide + 5-Deoxyadenosine + Formate + 2 H+ + L-methionine | cytosol | - | HMPREF1208_RS08825 | -
Glycine oxidase | Glycine + O2 → Hydrogen peroxide + Iminoglycine | cytosol | 1.4.3.19 | HMPREF1208_RS07160 | -
Glycine oxidase | Glycine + H2O + O2 → glyoxylate + Hydrogen peroxide + Ammonium | cytosol | 1.4.3.19, 1.4.3.3 | HMPREF1208_RS07160 | -
Thiamin Pyrophosphokinase (Ec 2.7.6.2) | ATP + Thiamin → AMP + H+ + Thiamine diphosphate | cytosol | 2.7.6.2 | HMPREF1208_RS03005 | -
thiaminase | H2O + Thiamin → 4-Amino-5-hydroxymethyl-2-methylpyrimidine + 4-Methyl-5-(2-hydroxyethyl)-thiazole + H+ | cytosol | 3.5.99.2 | HMPREF1208_RS11060 or HMPREF1208_RS09830 | -
hydroxymethylpyrimidine kinase (ATP) | 4-Amino-5-hydroxymethyl-2-methylpyrimidine + ATP → 4-Amino-2-methyl-5-phosphomethylpyrimidine + ADP + H+ | cytosol | 2.7.1.49 | HMPREF1208_RS11065 or HMPREF1208_RS11065 | -
hydroxyethylthiazole kinase | 4-Methyl-5-(2-hydroxyethyl)-thiazole + ATP → 4-Methyl-5-(2-phosphoethyl)-thiazole + ADP + H+ | cytosol | 2.7.1.50 | HMPREF1208_RS11070 | -